SRR9220163.asm1 (Gibbons-Lab/2021_microbiome_course_data): Nucleotides and nucleic acids
Organism: an organism or community that the file does not name
14 reactions and 8 genes.
The model file names no subsystems; reactions are grouped by the subsystem or pathway that their identifiers have in BiGG, VMH, KEGG or MetaCyc, so a group may be only a fragment of its pathway.

reaction | equation | compartment | EC | gene rule | PMID
3NUCLE1: 3  nucleotidase  3  AMP | 3 AMP + H2O <-> Adenosine + Phosphate | cytosol | 3.1.3.6 | k141_15_267 | -
3NUCLE2: 3  nucleotidase  3  UMP | 3 UMP + H2O <-> Phosphate + Uridine | cytosol | 3.1.3.6 | k141_15_267 | -
3NUCLE3: 3  nucleotidase  3  cMP | 3 CMP + H2O <-> Cytidine + Phosphate | cytosol | 3.1.3.6 | k141_15_267 | -
3NUCLE4: 3  nucleotidase  guanosine 3  phosphate | Guanosine 3 phosphate + H2O <-> Guanosine + Phosphate | cytosol | 3.1.3.6 | k141_15_267 | -
ADADir: Deoxycytidine kinase | ATP + Deoxycytidine -> ADP + DCMP + H+ | cytosol | 2.7.1.145, 2.7.1.213, 2.7.1.74 | k141_56_80 | -
DINSK: Deoxyinosine kinase | ATP + Deoxyinosine -> ADP + DIMP C10H12N4O7P + H+ | cytosol | - | k141_56_27 | -
NADK1: NAD kinase  GTP | GTP + NAD+ -> GDP + H+ + NADP+ | cytosol | 2.7.1.23 | k141_33_181 | -
NADK2: NAD kinase  dATP | DATP + NAD+ -> DADP + H+ + NADP+ | cytosol | 2.7.1.23 | k141_33_181 | -
NADK3: NAD kinase  dGTP | DGTP + NAD+ -> DGDP + H+ + NADP+ | cytosol | 2.7.1.23 | k141_33_181 | -
NADK4: NAD kinase  dCTP | DCTP + NAD+ -> DCDP + H+ + NADP+ | cytosol | 2.7.1.23 | k141_33_181 | -
NADK5: NAD kinase  dTTP | DTTP + NAD+ -> DTDP + H+ + NADP+ | cytosol | 2.7.1.23 | k141_33_181 | -
PRFGS_1: Phosphoribosylformylglycinamidine synthase | ATP + N2-Formyl-N1-(5-phospho-D-ribosyl)glycinamide + L-Glutamine + H2O -> ADP + 2-(Formamido)-N1-(5-phospho-D-ribosyl)acetamidine + L-Glutamate + 2 H+ + Phosphate | cytosol | 6.3.5.3 | k141_49_35 and k141_49_36 and k141_49_37 | -
PRAIS_1: Phosphoribosylaminoimidazole synthetase | ATP + 2-(Formamido)-N1-(5-phospho-D-ribosyl)acetamidine -> ADP + 5-amino-1-(5-phospho-D-ribosyl)imidazole + H+ + Phosphate | cytosol | 6.3.3.1 | k141_49_39 | -
URIC: Uricase | 2 H2O + O2 + Urate -> Allantoin + CO2 + Hydrogen peroxide | cytosol | 1.7.3.3 | - | -

Genes: k141_15_267, k141_56_80, k141_56_27, k141_33_181, k141_49_39, k141_49_35, k141_49_36, k141_49_37